Transport in an organism or community that the file does not name
Subsystem of iCBI665 (maranasgroup/iCTH669), a genome-scale metabolic model of an organism or community that the file does not name. It holds 43 reactions and 75 genes.
The model file names no subsystems; reactions are grouped by the subsystem or pathway that their identifiers have in BiGG, VMH, KEGG or MetaCyc, so a group may be only a fragment of its pathway.

1. Ammonia uptake via abc system (NH3tabc)
   ATP [cytosol_0] + H2O [cytosol_0] + NH3 [extracellular space] => ADP [cytosol_0] + H plus [cytosol_0] + NH3 [cytosol_0] + Phosphate [cytosol_0]
   Genes: CLO1313_RS07070_CDS_1 [CLO1313_RS07070]

2. (FeFe)-hydrogenase, ferredoxin dependent, membrane-bound (ECH), EC 1.12.7.2, 1.12.99.-
   2 Reducedferredoxin [cytosol_0] + 3 H plus [cytosol_0] <=> 2 Oxidizedferredoxin [cytosol_0] + H2 [cytosol_0] + H plus [extracellular space]
   Genes: CLO1313_RS02885_CDS_1 [CLO1313_RS02885] and CLO1313_RS02890_CDS_1 [CLO1313_RS02890] and CLO1313_RS02895_CDS_1 [CLO1313_RS02895] and CLO1313_RS02900_CDS_1 [CLO1313_RS02900] and CLO1313_RS02905_CDS_1 [CLO1313_RS02905] and CLO1313_RS02910_CDS_1 [CLO1313_RS02910] and CLO1313_RS15535_CDS_1 [CLO1313_RS15535] and CLO1313_RS02915_CDS_1 [CLO1313_RS02915] and CLO1313_RS02920_CDS_1 [CLO1313_RS02920] and CLO1313_RS02925_CDS_1 [CLO1313_RS02925] and CLO1313_RS02930_CDS_1 [CLO1313_RS02930] and CLO1313_RS02935_CDS_1 [CLO1313_RS02935] and (CLO1313_RS09510_CDS_1 [CLO1313_RS09510] or CLO1313_RS09060_CDS_1 [CLO1313_RS09060])
   KEGG R00019

3. Ferredoxin:NAD oxidoreductase (membrane bound) (RNF), EC 1.18.1.3
   2 Reducedferredoxin [cytosol_0] + 2 H plus [cytosol_0] + NAD [cytosol_0] <=> 2 Oxidizedferredoxin [cytosol_0] + H plus [extracellular space] + NADH [cytosol_0]
   Genes: CLO1313_RS00325_CDS_1 [CLO1313_RS00325] or CLO1313_RS00330_CDS_1 [CLO1313_RS00330] or CLO1313_RS00335_CDS_1 [CLO1313_RS00335] or CLO1313_RS00340_CDS_1 [CLO1313_RS00340] or CLO1313_RS00345_CDS_1 [CLO1313_RS00345] or CLO1313_RS00350_CDS_1 [CLO1313_RS00350]
   KEGG R05875

4. L asparagine reversible transport via proton symport (ASNt2r)
   L Asparagine [extracellular space] + H plus [extracellular space] <=> L Asparagine [cytosol_0] + H plus [cytosol_0]
   Genes: CLO1313_RS04075_CDS_1 [CLO1313_RS04075] or CLO1313_RS04085_CDS_1 [CLO1313_RS04085] or CLO1313_RS15005_CDS_1 [CLO1313_RS15005] or CLO1313_RS15010_CDS_1 [CLO1313_RS15010]

5. L aspartate reversible transport via proton symport (ASPt2r)
   L Aspartate [extracellular space] + H plus [extracellular space] <=> L Aspartate [cytosol_0] + H plus [cytosol_0]
   Genes: CLO1313_RS04075_CDS_1 [CLO1313_RS04075] or CLO1313_RS04085_CDS_1 [CLO1313_RS04085] or CLO1313_RS15005_CDS_1 [CLO1313_RS15005] or CLO1313_RS15010_CDS_1 [CLO1313_RS15010]

6. L glutamate reversible transport via proton symport (GLUt2r)
   L Glutamate [extracellular space] + H plus [extracellular space] <=> L Glutamate [cytosol_0] + H plus [cytosol_0]
   Genes: CLO1313_RS04080_CDS_1 [CLO1313_RS04080] or CLO1313_RS04085_CDS_1 [CLO1313_RS04085] or CLO1313_RS15005_CDS_1 [CLO1313_RS15005] or CLO1313_RS15010_CDS_1 [CLO1313_RS15010]

7. L histidine reversible transport via proton symport (HISt2r)
   H plus [extracellular space] + L Histidine [extracellular space] <=> H plus [cytosol_0] + L Histidine [cytosol_0]
   Genes: CLO1313_RS01085_CDS_1 [CLO1313_RS01085] or CLO1313_RS12635_CDS_1 [CLO1313_RS12635] or CLO1313_RS12645_CDS_1 [CLO1313_RS12645] or CLO1313_RS12630_CDS_1 [CLO1313_RS12630] or CLO1313_RS04085_CDS_1 [CLO1313_RS04085] or CLO1313_RS04285_CDS_1 [CLO1313_RS04285] or CLO1313_RS11790_CDS_1 [CLO1313_RS11790]

8. L isoleucine reversible transport via proton symport (ILEt2r)
   H plus [extracellular space] + L Isoleucine [extracellular space] <=> H plus [cytosol_0] + L Isoleucine [cytosol_0]
   Genes: CLO1313_RS05445_CDS_1 [CLO1313_RS05445] or CLO1313_RS00405_CDS_1 [CLO1313_RS00405] or CLO1313_RS09255_CDS_1 [CLO1313_RS09255] or CLO1313_RS12640_CDS_1 [CLO1313_RS12640] or CLO1313_RS12635_CDS_1 [CLO1313_RS12635] or CLO1313_RS01535_CDS_1 [CLO1313_RS01535] or CLO1313_RS12645_CDS_1 [CLO1313_RS12645] or CLO1313_RS08535_CDS_1 [CLO1313_RS08535] or CLO1313_RS12630_CDS_1 [CLO1313_RS12630] or CLO1313_RS04085_CDS_1 [CLO1313_RS04085] or CLO1313_RS00620_CDS_1 [CLO1313_RS00620] or CLO1313_RS11900_CDS_1 [CLO1313_RS11900]

9. L leucinereversible transport via proton symport (LEUt2r)
   H plus [extracellular space] + L Leucine [extracellular space] <=> H plus [cytosol_0] + L Leucine [cytosol_0]
   Genes: CLO1313_RS12645_CDS_1 [CLO1313_RS12645] or CLO1313_RS00410_CDS_1 [CLO1313_RS00410] or CLO1313_RS11910_CDS_1 [CLO1313_RS11910] or CLO1313_RS12525_CDS_1 [CLO1313_RS12525] or CLO1313_RS12635_CDS_1 [CLO1313_RS12635] or CLO1313_RS12630_CDS_1 [CLO1313_RS12630]

10. L phenylalanine reversible transport via proton symport (PHEt2r)
   H plus [extracellular space] + L Phenylalanine [extracellular space] <=> H plus [cytosol_0] + L Phenylalanine [cytosol_0]
   Genes: CLO1313_RS11790_CDS_1 [CLO1313_RS11790]

11. L serine reversible transport via proton symport (SERt2r)
   H plus [extracellular space] + L Serine [extracellular space] <=> H plus [cytosol_0] + L Serine [cytosol_0]
   Genes: Unknown [U]

12. L threonine reversible transport via proton symport (THRt2r)
   H plus [extracellular space] + L Threonine [extracellular space] <=> H plus [cytosol_0] + L Threonine [cytosol_0]
   Genes: CLO1313_RS12645_CDS_1 [CLO1313_RS12645] or CLO1313_RS00410_CDS_1 [CLO1313_RS00410] or CLO1313_RS11910_CDS_1 [CLO1313_RS11910] or CLO1313_RS12635_CDS_1 [CLO1313_RS12635] or CLO1313_RS12630_CDS_1 [CLO1313_RS12630] or CLO1313_RS09745_CDS_1 [CLO1313_RS09745]

13. L tryptophan reversible transport via proton symport (TRYt2r)
   H plus [extracellular space] + L Tryptophan [extracellular space] <=> H plus [cytosol_0] + L Tryptophan [cytosol_0]
   Genes: Unknown [U]

14. L tyrosine reversible transport via proton symport (TYRt2r)
   H plus [extracellular space] + L Tyrosine [extracellular space] <=> H plus [cytosol_0] + L Tyrosine [cytosol_0]
   Genes: Unknown [U]

15. L valine reversible transport via proton symport (VALt2r)
   H plus [extracellular space] + L Valine [extracellular space] <=> H plus [cytosol_0] + L Valine [cytosol_0]
   Genes: CLO1313_RS12645_CDS_1 [CLO1313_RS12645] or CLO1313_RS00410_CDS_1 [CLO1313_RS00410] or CLO1313_RS11910_CDS_1 [CLO1313_RS11910] or CLO1313_RS12635_CDS_1 [CLO1313_RS12635] or CLO1313_RS12630_CDS_1 [CLO1313_RS12630]

16. Formate transport in via proton symport (FORt2)
   Formate [extracellular space] + H plus [extracellular space] <=> Formate [cytosol_0] + H plus [cytosol_0]
   Genes: Unknown [U]

17. D malate transport in via proton symport (MAL_Dt2)
   H plus [extracellular space] + L Malate [extracellular space] <=> H plus [cytosol_0] + L Malate [cytosol_0]
   Genes: Unknown [U]

18. Fumarate reversible transport via symport (FUMt2r)
   Fumarate [extracellular space] + H plus [extracellular space] <=> Fumarate [cytosol_0] + H plus [cytosol_0]
   Genes: Unknown [U]

19. Pantothenate proton symporter (PNTOt2r)
   H plus [extracellular space] + PAN [extracellular space] <=> H plus [cytosol_0] + PAN [cytosol_0]
   Genes: Unknown [U]

20. Pantothenate sodium symporter (PNTOt2r2)
   PAN [extracellular space] <=> PAN [cytosol_0]
   Genes: Unknown [U]

21. Hydrogen transport (H2td)
   H2 [cytosol_0] <=> H2 [extracellular space]
   Genes: Unknown [U]

22. H2O transport via diffusion (H20t)
   H2O [extracellular space] <=> H2O [cytosol_0]
   Genes: Unknown [U]

23. Oligo-cellulose (2) transport via ABC system (CEL2abc)
   ATP [cytosol_0] + CELB [extracellular space] + H2O [cytosol_0] => ADP [cytosol_0] + CELB [cytosol_0] + H plus [cytosol_0] + Phosphate [cytosol_0]
   Genes: CLO1313_RS06085_CDS_1 [CLO1313_RS06085] or CLO1313_RS14155_CDS_1 [CLO1313_RS14155] or CLO1313_RS12970_CDS_1 [CLO1313_RS12970] or CLO1313_RS00400_CDS_1 [CLO1313_RS00400] or CLO1313_RS09245_CDS_1 [CLO1313_RS09245]

24. Oligo-cellulose (3) transport via ABC system (CEL3abc)
   ATP [cytosol_0] + Cellotriose [extracellular space] + H2O [cytosol_0] => ADP [cytosol_0] + Cellotriose [cytosol_0] + H plus [cytosol_0] + Phosphate [cytosol_0]
   Genes: CLO1313_RS06085_CDS_1 [CLO1313_RS06085] or CLO1313_RS09245_CDS_1 [CLO1313_RS09245] or CLO1313_RS00400_CDS_1 [CLO1313_RS00400] or CLO1313_RS14155_CDS_1 [CLO1313_RS14155] or CLO1313_RS06075_CDS_1 [CLO1313_RS06075]

25. Oligo-cellulose (4) transport via ABC system (CEL4abc)
   ATP [cytosol_0] + Cellotetraose [extracellular space] + H2O [cytosol_0] => ADP [cytosol_0] + Cellotetraose [cytosol_0] + H plus [cytosol_0] + Phosphate [cytosol_0]
   Genes: CLO1313_RS06085_CDS_1 [CLO1313_RS06085] or CLO1313_RS00400_CDS_1 [CLO1313_RS00400] or CLO1313_RS14155_CDS_1 [CLO1313_RS14155] or CLO1313_RS06075_CDS_1 [CLO1313_RS06075]

26. Oligo-cellulose (5) transport via ABC system (CEL5abc)
   ATP [cytosol_0] + Cellopentaose [extracellular space] + H2O [cytosol_0] => ADP [cytosol_0] + Cellopentaose [cytosol_0] + H plus [cytosol_0] + Phosphate [cytosol_0]
   Genes: CLO1313_RS06085_CDS_1 [CLO1313_RS06085] or CLO1313_RS00400_CDS_1 [CLO1313_RS00400] or CLO1313_RS14155_CDS_1 [CLO1313_RS14155] or CLO1313_RS06075_CDS_1 [CLO1313_RS06075]

27. Oligo-cellulose (6) transport via ABC system (CEL6abc)
   ATP [cytosol_0] + Cellohexaose [extracellular space] + H2O [cytosol_0] => ADP [cytosol_0] + Cellohexaose [cytosol_0] + H plus [cytosol_0] + Phosphate [cytosol_0]
   Genes: CLO1313_RS06085_CDS_1 [CLO1313_RS06085] or CLO1313_RS00400_CDS_1 [CLO1313_RS00400] or CLO1313_RS14155_CDS_1 [CLO1313_RS14155] or CLO1313_RS06075_CDS_1 [CLO1313_RS06075]

28. Urea transport via ABC system (UREAabc)
   ATP [cytosol_0] + H2O [cytosol_0] + Urea [extracellular space] => ADP [cytosol_0] + H plus [cytosol_0] + Phosphate [cytosol_0] + Urea [cytosol_0]
   Genes: CLO1313_RS12640_CDS_1 [CLO1313_RS12640] and CLO1313_RS12635_CDS_1 [CLO1313_RS12635] and CLO1313_RS12650_CDS_1 [CLO1313_RS12650] and CLO1313_RS12645_CDS_1 [CLO1313_RS12645] and CLO1313_RS12630_CDS_1 [CLO1313_RS12630]

29. Magnesium transport via ABC system (MG2abc), EC 3.6.3.2
   ATP [cytosol_0] + H2O [cytosol_0] + Mg [extracellular space] => ADP [cytosol_0] + H plus [cytosol_0] + Mg [cytosol_0] + Phosphate [cytosol_0]
   Genes: CLO1313_RS11780_CDS_1 [CLO1313_RS11780] or CLO1313_RS14675_CDS_1 [CLO1313_RS14675] or CLO1313_RS13085_CDS_1 [CLO1313_RS13085] or CLO1313_RS01980_CDS_1 [CLO1313_RS01980] or CLO1313_RS13255_CDS_1 [CLO1313_RS13255]

30. Potassium ABC transporter (Kabc), EC 3.6.3.10, 3.6.3.12
   ATP [cytosol_0] + H2O [cytosol_0] + K plus [extracellular space] => ADP [cytosol_0] + H plus [cytosol_0] + K plus [cytosol_0] + Phosphate [cytosol_0]
   Genes: Unknown [U]

31. Sulfate transport via ABC system (SULabc), EC 3.6.3.25
   ATP [cytosol_0] + H2O [cytosol_0] + Sulfate [extracellular space] => ADP [cytosol_0] + H plus [cytosol_0] + Phosphate [cytosol_0] + Sulfate [cytosol_0]
   Genes: CLO1313_RS07445_CDS_1 [CLO1313_RS07445] or CLO1313_RS11865_CDS_1 [CLO1313_RS11865] or CLO1313_RS11855_CDS_1 [CLO1313_RS11855] or CLO1313_RS00605_CDS_1 [CLO1313_RS00605] or CLO1313_RS00610_CDS_1 [CLO1313_RS00610] or CLO1313_RS00615_CDS_1 [CLO1313_RS00615] or CLO1313_RS00620_CDS_1 [CLO1313_RS00620]

32. Phosphate transport via ABC system (PIabc), EC 3.6.3.27
   ATP [cytosol_0] + H2O [cytosol_0] + Phosphate [extracellular space] => ADP [cytosol_0] + H plus [cytosol_0] + 2 Phosphate [cytosol_0]
   Genes: CLO1313_RS02830_CDS_1 [CLO1313_RS02830]

33. Iron (III) transport via ABC system (FE3abc), EC 3.6.3.30
   ATP [cytosol_0] + fe3 [extracellular space] + H2O [cytosol_0] => ADP [cytosol_0] + fe3 [cytosol_0] + H plus [cytosol_0] + Phosphate [cytosol_0]
   Genes: CLO1313_RS12285_CDS_1 [CLO1313_RS12285] or CLO1313_RS09695_CDS_1 [CLO1313_RS09695] or CLO1313_RS01915_CDS_1 [CLO1313_RS01915] or CLO1313_RS02615_CDS_1 [CLO1313_RS02615] or CLO1313_RS08535_CDS_1 [CLO1313_RS08535] or CLO1313_RS08530_CDS_1 [CLO1313_RS08530] or CLO1313_RS00620_CDS_1 [CLO1313_RS00620] or CLO1313_RS12525_CDS_1 [CLO1313_RS12525] or CLO1313_RS08540_CDS_1 [CLO1313_RS08540] or CLO1313_RS04285_CDS_1 [CLO1313_RS04285] or CLO1313_RS02415_CDS_1 [CLO1313_RS02415] or CLO1313_RS00440_CDS_1 [CLO1313_RS00440] or CLO1313_RS01980_CDS_1 [CLO1313_RS01980]

34. H2s transport (diffusion) (H2St1)
   H2S [cytosol_0] <=> H2S [extracellular space]
   Genes: Unknown [U]

35. meso-Butanediol transport via passive diffusion (BTDt_M)
   S S 2 3 Butanediol [cytosol_0] <=> S S 2 3 Butanediol [extracellular space]
   Genes: Unknown [U]

36. (R,R)-Butanediol transport via passive diffusion (BTDt_RR)
   BDOH [cytosol_0] <=> BDOH [extracellular space]
   Genes: Unknown [U]

37. Pyroglutamate transport via passive diffusion (PYRGt)
   5 Oxoproline [cytosol_0] <=> 5 Oxoproline [extracellular space]
   Genes: Unknown [U]

38. Sodium transport via ABC system (NA1abc)
   ATP [cytosol_0] + H2O [cytosol_0] + Na plus [extracellular space] => ADP [cytosol_0] + H plus [cytosol_0] + Na plus [cytosol_0] + Phosphate [cytosol_0]
   Genes: CLO1313_RS09225_CDS_1 [CLO1313_RS09225] or CLO1313_RS02620_CDS_1 [CLO1313_RS02620]

39. inorganic phosphate transporter (PIt2)
   Phosphate [extracellular space] => Phosphate [cytosol_0]
   Genes: CLO1313_RS02825_CDS_1 [CLO1313_RS02825]

40. Fucose transport via ABC system (FUCabc)
   ATP [cytosol_0] + L Fucose [extracellular space] + H2O [cytosol_0] => ADP [cytosol_0] + L Fucose [cytosol_0] + H plus [cytosol_0] + Phosphate [cytosol_0]
   Genes: Unknown [U]

41. D-Glucose transport via ABC system (GLCabc), EC 3.6.3.17
   ATP [cytosol_0] + D Glucose [extracellular space] + H2O [cytosol_0] => ADP [cytosol_0] + D Glucose [cytosol_0] + H plus [cytosol_0] + Phosphate [cytosol_0]
   Genes: Unknown [U]

42. Sorbitol transport via ABC system (SBTabc)
   ATP [cytosol_0] + H2O [cytosol_0] + Sorbitol [extracellular space] => ADP [cytosol_0] + H plus [cytosol_0] + Phosphate [cytosol_0] + Sorbitol [cytosol_0]
   Genes: Unknown [U]

43. Fructose transport via ABC system (FRUabc)
   ATP [cytosol_0] + D Fructose [extracellular space] + H2O [cytosol_0] => ADP [cytosol_0] + D Fructose [cytosol_0] + H plus [cytosol_0] + Phosphate [cytosol_0]
   Genes: Unknown [U]